sedoheptulose bisphosphate bypass in an organism or community that the file does not name
Subsystem of bsubtilis (hollowjellyfish0405/GEM-Analysis-gapseq-AlphaGEM-Zebrafish), a genome-scale metabolic model of an organism or community that the file does not name. It holds 4 reactions and 2 genes.

- D-fructose-1,6-bisphosphate ⇌ Glycerone-phosphate + Glyceraldehyde3-phosphate in the cytosol. D-fructose-1,6-bisphosphate D-glyceraldehyde-3-phosphate-lyase (glycerone-phosphate-forming) (EC 4.1.2.13, 4.1.2.7), encoded by sp_P13243_P13243 or sp_P42420_P42420.
- Sedoheptulose 1,7-bisphosphate ⇌ Glycerone-phosphate + D-Erythrose4-phosphate in the cytosol. Sedoheptulose 1,7-bisphosphate D-glyceraldehyde-3-phosphate-lyase (EC 4.1.2.13, 4.1.2.7), encoded by sp_P13243_P13243 or sp_P42420_P42420.
- D-fructose-1-phosphate ⇌ Glycerone-phosphate + D-Glyceraldehyde in the cytosol. D-Fructose 1-phosphate D-glyceraldehyde-3-phosphate-lyase (EC 4.1.2.13, 4.1.2.7), encoded by sp_P13243_P13243 or sp_P42420_P42420.
- 1,6-di-O-phosphonato-beta-D-fructofuranose ⇌ Glycerone-phosphate + Glyceraldehyde3-phosphate in the cytosol. beta-D-fructose-1,6-bisphosphate D-glyceraldehyde-3-phosphate-lyase (glycerone-phosphate-forming) (EC 4.1.2.13, 4.1.2.7), encoded by sp_P13243_P13243 or sp_P42420_P42420.

Genes: sp_P13243_P13243, sp_P42420_P42420